Viral life cycle - HIV-1 - Leptospirillum ferriphilum YSK
KEGG pathway lfp03250
Organism: Leptospirillum ferriphilum YSK (Prokaryotes > Bacteria > Nitrospirota > Leptospirillum)
Genes are placed on KEGG's reference pathway by orthology. The organism may not use every step.
Class: Genetic Information Processing > Information processing in viruses

[Genes]
  Y981_04705: peptidylprolyl isomerase [K03767; EC 5.2.1.8]
